Fatty acid activation in an organism or community that the file does not name
Subsystem of SRR9274770.asm1 (Gibbons-Lab/2021_microbiome_course_data), a genome-scale metabolic model of an organism or community that the file does not name. It holds 7 reactions and 6 genes.
The model file names no subsystems; reactions are grouped by the subsystem or pathway that their identifiers have in BiGG, VMH, KEGG or MetaCyc, so a group may be only a fragment of its pathway.

reaction | equation | compartment | EC | gene rule | PMID
FACOAL160: Fatty acid  CoA ligase  hexadecanoate | ATP + CoA + Hexadecanoate (n-C16:0) → AMP + Palmitoyl-CoA (n-C16:0CoA) + Diphosphate | cytosol | 6.2.1.3 | k79_101_39 or k79_129_6 or k79_156_32 or k79_179_52 or k79_73_28 or k79_78_44 | -
FACOAL161: Fatty acid  CoA ligase  hexadecenoate | ATP + CoA + Hexadecenoate (n-C16:1) → AMP + Hexadecenoyl-CoA (n-C16:1CoA) + Diphosphate | cytosol | - | k79_101_39 or k79_129_6 or k79_156_32 or k79_179_52 or k79_73_28 or k79_78_44 | -
FACOAL180: Fatty acid  CoA ligase  octadecanoate | ATP + CoA + Octadecanoate (n-C18:0) → AMP + Diphosphate + Stearoyl-CoA (n-C18:0CoA) | cytosol | 6.2.1.3 | k79_101_39 or k79_129_6 or k79_156_32 or k79_73_28 or k79_78_44 | -
FACOAL181: Fatty acid  CoA ligase  octadecenoate | ATP + CoA + Octadecenoate (n-C18:1) → AMP + Octadecenoyl-CoA (n-C18:1CoA) + Diphosphate | cytosol | - | k79_101_39 or k79_129_6 or k79_156_32 or k79_179_52 or k79_73_28 or k79_78_44 | -
FACOAL1812: Fatty-acid--CoA ligase | ATP + CoA + Vaccenic acid → AMP + Diphosphate + Vaccenyl coenzyme A | cytosol | - | k79_101_39 or k79_156_32 or k79_73_28 | -
FACOAL1821: Linoleic acid:CoA ligase (AMP-forming) | ATP + CoA + Linoleic acid (all cis C18:2) n-6 → AMP + Linoleic coenzyme A + Diphosphate | cytosol | 6.2.1.3 | k79_101_39 or k79_129_6 or k79_156_32 or k79_73_28 or k79_78_44 | -
FACOAL80: Fatty-acid--CoA ligase (octanoate) | ATP + CoA + Octanoate (n-C8:0) → AMP + Octanoyl-CoA (n-C8:0CoA) + Diphosphate | cytosol | 6.2.1.3 | k79_101_39 or k79_129_6 or k79_156_32 or k79_73_28 or k79_78_44 | -